One subsystem of Model Exported from COBRA Toolbox (hongzhonglu/yeast_GEM_multi_omics_analysis), a genome-scale metabolic model of Saccharomyces cerevisiae S288C: 8 reactions and 20 genes.

- UDP-D-glucose => (1->3)-beta-D-glucan + H+ + UDP in the cytoplasm. 1,3-beta-glucan synthase, encoded by (RHO1 and FKS1) or (RHO1 and GSC2) or (RHO1 and FKS3). MetaNetX ID curated (PR #220)
- UDP-D-glucose => (1->6)-beta-D-glucan + H+ + UDP in the cytoplasm. 1,6-beta-glucan synthase, encoded by SKN1 or KRE6.
- D-glucose 6-phosphate + UDP-D-glucose => alpha,alpha-trehalose 6-phosphate + H+ + UDP in the cytoplasm. alpha,alpha-trehalose-phosphate synthase (UDP-forming), encoded by (TPS1 and TPS2 and TSL1) or (TPS1 and TPS2 and TPS3). MetaNetX ID curated (PR #220)
- alpha,alpha-trehalose 6-phosphate + H2O => phosphate + trehalose in the cytoplasm. trehalose-phosphatase, encoded by (TPS1 and TPS2 and TSL1) or (TPS1 and TPS2 and TPS3).
- H2O + trehalose => 2 D-glucose in the cytoplasm. alpha,alpha-trehalase, encoded by NTH1.
- (1->3)-beta-D-glucan + H2O => D-glucose in the cytoplasm. exo-1,3-beta-glucan glucohydrase, encoded by EXG2 or BGL2 or EXG1 or DSE4 or SPR1.
- UDP-D-glucose => glycogen + H+ + UDP in the cytoplasm. glycogen (starch) synthase, encoded by (GSY1 and GLG2) or (GSY1 and GLG1) or (GLG2 and GSY2) or (GLG1 and GSY2). MetaNetX ID curated (PR #220) | model.S(610,399) curated (PR #222)
- H2O + 6-O-alpha-D-glucopyranosyl-D-fructofuranose => D-fructose + D-glucose in the cytoplasm. alpha-glucosidase, no gene assigned.

Genes: RHO1, FKS1, GSC2, FKS3, SKN1, KRE6, NTH1, TPS1, TPS2, TSL1, TPS3, EXG2, BGL2, EXG1, DSE4, SPR1, GSY1, GLG2, GLG1, GSY2

Subsystem: Starch and sucrose metabolism